Exchange and demand reactions in Pantoea sp. 3.5.1
Subsystem of Pantoea_sp_3_5_1 (RamanLab/Metabolic-Modelling-of-the-ISS-Microbiome), a genome-scale metabolic model of Pantoea sp. 3.5.1. It holds 93 reactions.

Boundary reactions, extracellular space, both ways: Spermidine; Xylose; L-Rhamnose; NADP; CoA; Ubiquinone-8; L-Leucine; Pb; K+; Allantoin; Salicin; Ursin; Maltose; D-Serine; Heme; Lanosterol; Phosphate; Menaquinone 7; L-Lactate; Cu2+; L-Tyrosine; Folate; Fe(III)dicitrate; Putrescine; Hg2+; GLUM; GLCN; ocdca; Glycine; S-Adenosyl-L-methionine; Uracil; NH3; Sucrose; L-Histidine; D-Fructose; D-Mannose; Palmitate; L-Arginine; Sulfate; PPi; Aminoethanol; Ca2+; D-Glucose; Dulcose; HYXN; Glycerol-3-phosphate; L-Glutamine; Mn2+; Oxidized glutathione; AMP; H2O; O2; D-Alanine; L-Phenylalanine; Ornithine; Thiamin; L-Lysine; H2S2O3; L-Proline; Cl-; Myristic acid; Citrate; Nicotinamide ribonucleotide; Mg; D-Mannitol; L-Serine; 2-Oxoglutarate; L-Methionine; L-Isoleucine; Na+; L-Valine; CO2; Cytidine; L-Tryptophan; Zn2+; fe3; Riboflavin; Sorbitol; Co2+; Cd2+; N-Acetyl-D-glucosamine; 2-keto-3-deoxygluconate; GTP; meso-2,6-Diaminopimelate; Phenylpropanoate; H+; Choline; Ubiquinol-8; TRHL; D-Galactonate; Cytosine.

Boundary reactions, cytosol, leaves the system: S-Adenosyl-4-methylthio-2-oxobutanoate; Biomass.